EMBL GEMs Mitsuokella multacida DSM 20544: Methionine Metabolism
Organism: Mitsuokella multacida DSM 20544
13 reactions and 11 genes.
The model file names no subsystems; reactions are grouped by the subsystem or pathway that their identifiers have in BiGG, VMH, KEGG or MetaCyc, so a group may be only a fragment of its pathway.

- L-Cystathionine + H2O → 2-Oxobutanoate + L-Cysteine + Ammonium in the cytosol. Cystathionine g lyase (EC 4.4.1.1), encoded by MITSMUL_RS11470.
- L-Cystathionine + H2O → L-Homocysteine + Ammonium + Pyruvate in the cytosol. Cystathionine b-lyase (EC 4.4.1.8), encoded by MITSMUL_RS11465 or MITSMUL_RS11470.
- S-Adenosyl-L-homocysteine + H2O ⇌ Adenosine + L-Homocysteine in the cytosol. Adenosylhomocysteinase (EC 3.3.1.1), encoded by MITSMUL_RS03900.
- S-Adenosyl-L-methionine + L-Homocysteine → S-Adenosyl-L-homocysteine + H+ + L-Methionine in the cytosol. Homocysteine S-methyltransferase (EC 2.1.1.10), encoded by WP_005842524.1.
- S-Adenosyl-L-methionine + Cytosine ⇌ S-Adenosyl-L-homocysteine + H+ + 5-Methylcytosine in the cytosol. Cytosine 5 methyltransferase (EC 2.1.1.37), no gene assigned.
- ATP + H2O + L-Methionine → S-Adenosyl-L-methionine + Phosphate + Diphosphate in the cytosol. Methionine adenosyltransferase (EC 2.5.1.6), encoded by metK.
- H2O + L-Methionine → 2-Oxobutanoate + Ammonium + Methanethiol in the cytosol. Methionine g lyase (EC 4.4.1.11), encoded by MITSMUL_RS03225.
- 5-Methyltetrahydrofolate + L-Homocysteine → H+ + L-Methionine + 5,6,7,8-Tetrahydrofolate in the cytosol. Methionine synthase (EC 2.1.1.13), encoded by MITSMUL_RS07800 or MITSMUL_RS11060 or MITSMUL_RS11055.
- 5-Methyltetrahydrofolate + L-Homocysteine → L-Methionine + 5,6,7,8-Tetrahydrofolate in the cytosol. METS (EC 2.1.1.13), encoded by MITSMUL_RS07800.
- Acetyl-CoA + L-Homoserine ⇌ CoA + O Acetyl L homoserine in the cytosol. Homoserine O trans acetylase (EC 2.3.1.31), encoded by metA or MITSMUL_RS05510.
- Hydrogen sulfide + O Acetyl L homoserine → Acetate + H+ + L-Homocysteine in the cytosol. O acetylhomoserine  thiol  lyase (EC 2.5.1.49), encoded by MITSMUL_RS05510.
- L-Homoserine + Succinyl-CoA → CoA + O-Succinyl-L-homoserine in the cytosol. Homoserine O-succinyltransferase (EC 2.3.1.46), encoded by metA.
- Hydrogen sulfide + O-Succinyl-L-homoserine → H+ + L-Homocysteine + Succinate in the cytosol. O-succinylhomoserine lyase (H2S) (EC 2.5.1.48), encoded by MITSMUL_RS05510.